UTP and CTP dephosphorylation II in an organism or community that the file does not name
Subsystem of MAGs_co_1157 (ParkinsonLab/ChickenGIT_modeling), a genome-scale metabolic model of an organism or community that the file does not name. It holds 3 reactions and 4 genes.

- H2O + ATP -> Phosphate + H+ + ADP in the cytosol. ATP phosphohydrolase (protein-secreting) (EC 7.3.2.1, 3.6.3.27), encoded by MAGs_co_1157_fna1_210794_209073 or MAGs_co_1157_fna1_150452_152095 or MAGs_co_1157_fna9_23830_23087. KEGG R00086; MetaNetX MNXR96131.
- ATP + NH3 + UTP -> Phosphate + 2 H+ + ADP + CTP in the cytosol. UTP:ammonia ligase(ADP-forming) (EC 6.3.4.2), encoded by MAGs_co_1157_fna9_52836_51259. KEGG R00571; MetaNetX MNXR96944.
- H2O + ATP + L-Glutamine + UTP -> Phosphate + 2 H+ + ADP + L-Glutamate + CTP in the cytosol. UTP:L-glutamine amido-ligase (ADP-forming) (EC 6.3.4.2), encoded by MAGs_co_1157_fna9_52836_51259. KEGG R00573; MetaNetX MNXR96945.